Nostoc-punctiforme (paromita98/RECONSTRUCTION-OF-GENOME-SCALE-METABOLIC-MODEL): GDP-mannose biosynthesis
Organism: Nostoc punctiforme
8 reactions and 2 genes.

reaction | equation | compartment | EC | gene rule | PMID
rxn00558_c0: D-glucose-6-phosphate aldose-ketose-isomerase | D-glucose-6-phosphate <=> D-fructose-6-phosphate | cytosol | 5.3.1.9 | NC_010628_1_4940007_4941527 | -
rxn00559_c0: D-mannose-6-phosphate aldose-ketose-isomerase | D-mannose-6-phosphate <=> D-fructose-6-phosphate | cytosol | 5.3.1.8 | - | -
rxn02380_c0: beta-D-Glucose 6-phosphate ketol-isomerase | beta-D-Glucose 6-phosphate <=> D-fructose-6-phosphate | cytosol | 5.3.1.9 | NC_010628_1_4940007_4941527 | -
rxn01329_c0: D-Mannose 6-phosphate 1,6-phosphomutase | D-mannose-6-phosphate <=> D-Mannose1-phosphate | cytosol | 5.4.2.8, 2.7.5.7 | - | -
rxn00641_c0: GTP:alpha-D-mannose-1-phosphate guanylyltransferase | GTP + D-Mannose1-phosphate => PPi + GDP-mannose | cytosol | 2.7.7.13 | NC_010628_1_6325786_6324740 | -
rxn01977_c0: alpha-D-Glucose 6-phosphate ketol-isomerase | D-glucose-6-phosphate <=> beta-D-Glucose 6-phosphate | cytosol | 5.3.1.9 | NC_010628_1_4940007_4941527 | -
rxn15270_c0: D-mannose-6-phosphate aldose-ketose-isomerase | D-mannose-6-phosphate <=> 6-O-phosphonato-beta-D-fructofuranose | cytosol | 5.3.1.8 | - | -
rxn15364_c0: alpha-D-Glucose 6-phosphate ketol-isomerase | 6-O-phosphonato-alpha-D-glucopyranose <=> 6-O-phosphonato-beta-D-fructofuranose | cytosol | 5.3.1.9 | NC_010628_1_4940007_4941527 | -